Cardiolipin Biosynthesis CL(14:0/i-18:0/19:0/19:0) (SMP0203995)

Organism: Homo sapiens
Category: Metabolic

Summary:
Cardiolipin (CL) is an important component of the inner mitochondrial membrane where it constitutes about 20% of the total lipid composition. It is essential for the optimal function of numerous enzymes that are involved in mitochondrial energy metabolism (Wikipedia). Cardiolipin biosynthesis occurs mainly in the mitochondria, but there also exists an alternative synthesis route for CDP-diacylglycerol that takes place in the endoplasmic reticulum. This second route may supplement this pathway. All membrane-localized enzymes are coloured dark green in the image. First, dihydroxyacetone phosphate (or glycerone phosphate) from glycolysis is used by the cytosolic enzyme glycerol-3-phosphate dehydrogenase [NAD(+)] to synthesize sn-glycerol 3-phosphate. Second, the mitochondrial outer membrane enzyme glycerol-3-phosphate acyltransferase esterifies an acyl-group to the sn-1 position of sn-glycerol 3-phosphate to form 1-acyl-sn-glycerol 3-phosphate (lysophosphatidic acid or LPA). Third, the enzyme 1-acyl-sn-glycerol-3-phosphate acyltransferase converts LPA into phosphatidic acid (PA or 1,2-diacyl-sn-glycerol 3-phosphate) by esterifying an acyl-group to the sn-2 position of the glycerol backbone. PA is then transferred to the inner mitochondrial membrane to continue cardiolipin synthesis. Fourth, magnesium-dependent phosphatidate cytidylyltransferase catalyzes the conversion of PA into CDP-diacylglycerol. Fifth, CDP-diacylglycerol--glycerol-3-phosphate 3-phosphatidyltransferase synthesizes phosphatidylglycerophosphate (PGP). Sixth, phosphatidylglycerophosphatase and protein-tyrosine phosphatase dephosphorylates PGP to form phosphatidylglycerol (PG). Last, cardiolipin synthase catalyzes the synthesis of cardiolipin by transferring a phosphatidyl group from a second CDP-diacylglycerol to PG. It requires a divalent metal cation cofactor.

Reactions among these elements:
1. Dihydroxyacetone phosphate + NADH => Glycerol 3-phosphate + NAD; catalyst: Glycerol-3-phosphate dehydrogenase [NAD(+)], cytoplasmic (GPD1)
2. Tetradecanoyl-CoA  + Glycerol 3-phosphate => Coenzyme A + LysoPA(14:0/0:0); catalyst: Glycerol-3-phosphate acyltransferase (GPAM), glycerol-3-phosphate acyltransferase

Proteins:
Glycerol-3-phosphate dehydrogenase [NAD(+)], cytoplasmic (GPD1, P21695); 1-Acyl-sn-glycerol-3-phosphate acyltransferase epsilon (AGPAT5, Q9NUQ2); Phosphatidate cytidylyltransferase 2 (CDS2, O95674); CDP-diacylglycerol--glycerol-3-phosphate 3-phosphatidyltransferase, mitochondrial (PGS1, Q32NB8); Phosphatidylglycerophosphatase and protein-tyrosine phosphatase 1 (PTPMT1, Q8WUK0); Cardiolipin synthase (CRLS1, Q9UJA2); Glycerol-3-phosphate acyltransferase

Genes in the diagram:
GPAM

Metabolites:
CDP-DG(19:0/19:0); Coenzyme A; Cytidine monophosphate; Cytidine triphosphate; Dihydroxyacetone phosphate; Glycerol 3-phosphate; Hydrogen Ion; Isooctadecanoyl-CoA; LysoPA(14:0/0:0); NAD; NADH; PG(16:0/16:0); Phosphate; Pyrophosphate; Tetradecanoyl-CoA ; Water

References:
PMID 16678169, PMID 21173190, PMID 22409430, PMID 18238778, PMID 24549054, PMID 7772607, PMID 14702039, PMID 17974005